P3_B4 (Mvgnu/glyclact), a genome-scale metabolic model of an organism or community that the file does not name: subsystems with one or two reactions
The model file names no subsystems; reactions are grouped by the subsystem or pathway that their identifiers have in BiGG, VMH, KEGG or MetaCyc, so a group may be only a fragment of its pathway.

Alternate Carbon
1. 1,3-propanediol dehydrogenase
   H+ + L-Lactaldehyde + Nicotinamide adenine dinucleotide phosphate - reduced <-> 1,3-Propanediol + Nicotinamide adenine dinucleotide phosphate  (cytosol)
   Genes: IMMFLOJA_04965

Glycolysis
1. Dehydrogluconokinase, EC 2.7.1.13
   2-Dehydro-D-gluconate + ATP + 2 H+ -> 6-Phospho-2-dehydro-D-gluconate + ADP  (cytosol)
2. Phosphogluconate 2 dehydrogenase, EC 1.1.1.43
   6-Phospho-2-dehydro-D-gluconate + Nicotinamide adenine dinucleotide phosphate - reduced <-> 6-Phospho-D-gluconate + 2 H+ + Nicotinamide adenine dinucleotide phosphate  (cytosol)
   Genes: IMMFLOJA_05745

Ubiquinone and other terpenoid-quinone biosynthesis
1. 2 succinyl 6 hydroxy 2 4 cyclohexadiene 1 carboxylate synthase, EC 2.2.1.9, 2.5.1.64, 4.1.1.71, 4.1.3.-, 4.2.99.20
   2-Oxoglutarate + H+ + Isochorismate <-> 2-Succinyl-6-hydroxy-2,4-cyclohexadiene-1-carboxylate + CO2 + Pyruvate  (cytosol)
   Genes: IMMFLOJA_05757

Alanine, aspartate and glutamate metabolism
1. 3-Aminopropanoate 2-oxoglutarate aminotransferase
   2-Oxoglutarate + Beta-Alanine <-> L-Glutamate + Malonate semialdehyde  (cytosol)
   Genes: IMMFLOJA_02235

Complex Alcohol Metabolism
1. 3 Methyl 2 oxopentanoate decarboxylase, EC 4.1.1.72
   (S)-3-Methyl-2-oxopentanoate + H+ -> 2 methylbutyraldehyde + CO2  (cytosol)
   Genes: IMMFLOJA_03410

Benzoate degradation
1. 3-oxoadipyl-CoA thiolase, EC 2.3.1.16, 2.3.1.174
   Coenzyme A + 3-Oxoadipyl-CoA -> Acetyl-CoA + Succinyl-CoA  (cytosol)
   Genes: IMMFLOJA_01350
2. 4 carboxymuconolactone decarboxylase, EC 4.1.1.44
   4-Carboxymuconolactone + H+ -> 5-Oxo-4,5-dihydrofuran-2-acetate + CO2  (cytosol)
   Genes: IMMFLOJA_00718

Aromatic Acid Breakdown
1. Aldehyde dehydrogenase  4 hydroxyphenylacetaldehyde  NAD, EC 1.2.1.53
   4-Hydroxyphenylacetaldehyde + H2O + Nicotinamide adenine dinucleotide <-> 4-Hydroxyphenylacetate + 2 H+ + Nicotinamide adenine dinucleotide - reduced  (cytosol)
   Genes: IMMFLOJA_00069 or IMMFLOJA_02231
2. OPET decarboxylase
   5-Carboxy-2-oxohept-3-enedioate + H+ -> 2-Hydroxyhepta-2-4-dienedioate + CO2  (cytosol)
   Genes: IMMFLOJA_03543

Alternate Carbon, Butanediol Metabolism
1. Acetoin dehydrogenase
   R Acetoin + Coenzyme A + Nicotinamide adenine dinucleotide -> Acetaldehyde + Acetyl-CoA + H+ + Nicotinamide adenine dinucleotide - reduced  (cytosol)
   Genes: IMMFLOJA_05756 or (IMMFLOJA_01992 and IMMFLOJA_01993 and IMMFLOJA_01994) or (IMMFLOJA_04188 and IMMFLOJA_04189 and IMMFLOJA_04190 and IMMFLOJA_04191)

aminophosphonate metabolism
1. 2 aminoethylphosphonate pyruvate transaminase, EC 2.6.1.37
   2-Aminoethylphosphonate + Pyruvate -> Phosphonoacetaldehyde + L-Alanine + H+  (cytosol)
   Genes: IMMFLOJA_00111 or (IMMFLOJA_00111 and IMMFLOJA_03422)
2. Phosphonoacetaldehyde hydrolase, EC 3.11.1.1
   Phosphonoacetaldehyde + H2O -> Acetaldehyde + Phosphate  (cytosol)
   Genes: IMMFLOJA_00111

Purine metabolism (De novo)
1. Phosphoribosylaminoimidazole carboxylase  ATP dependent
   5-amino-1-(5-phospho-D-ribosyl)imidazole + ATP + CO2 + H2O -> 5-amino-1-(5-phospho-D-ribosyl)imidazole-4-carboxylate + ADP + 2 H+ + Phosphate  (cytosol)
   Genes: IMMFLOJA_06201 and IMMFLOJA_06202
2. Phosphoribosylamine---glycine ligase, EC 6.3.4.13
   ATP + Glycine + 5-Phospho-beta-D-ribosylamine <-> ADP + N1-(5-Phospho-D-ribosyl)glycinamide + H+ + Phosphate  (cytosol)

IMP Biosynthesis
1. Phosphoribosylaminoimidazole carboxylase, EC 4.1.1.21
   5-amino-1-(5-phospho-D-ribosyl)imidazole + CO2 <-> 5-amino-1-(5-phospho-D-ribosyl)imidazole-4-carboxylate + H+  (cytosol)
   Genes: IMMFLOJA_02722

Stickland Reaction
1. D-alanine transaminase, EC 2.6.1.21
   2-Oxoglutarate + D-Alanine <-> D-Glutamate + Pyruvate  (cytosol)
   Genes: IMMFLOJA_03690
2. OIVD2E
   (S)-3-Methyl-2-oxopentanoate + Coenzyme A + 4 H+ + Nicotinamide adenine dinucleotide -> CO2 + 2-methylbutanoyl-CoA + Nicotinamide adenine dinucleotide - reduced  (cytosol)

Redox Metabolism
1. Aldehyde dehydrogenase  formaldehyde  NAD, EC 1.2.1.46
   Formaldehyde + H2O + Nicotinamide adenine dinucleotide -> Formate + 2 H+ + Nicotinamide adenine dinucleotide - reduced  (cytosol)
   Genes: IMMFLOJA_01199

Vitamin B12 and protoheme metabolism
1. SAMU3
   S-Adenosyl-L-methionine + 7 H+ + Uroporphyrinogen III -> S-Adenosyl-L-homocysteine + Precorrin-1  (cytosol)
   Genes: IMMFLOJA_02121
2. ALMPC
   S-Adenosyl-L-methionine + Precorrin-1 -> S-Adenosyl-L-homocysteine + Dihydrosirohydrochlorin + 8 H+  (cytosol)
   Genes: IMMFLOJA_02121

Sulfur metabolism
1. Adenosine 5'-phosphosulfate reductase;, EC 1.8.4.10
   Adenosine 5'-phosphosulfate + Reduced thioredoxin -> AMP + 2 H+ + Sulfite + Oxidized thioredoxin  (cytosol)
   Genes: IMMFLOJA_00209
2. FMNH2 dependent monooxygenase  pentanesulfonate
   Reduced FMN + O2 + Pentanesulfonate -> FMN C17H19N4O9P + H2O + H+ + Pentanal + Sulfite  (cytosol)

ARG transport
1. Arginine/ornithine antiporter
   L-Arginine [extracellular space] + Ornithine [cytosol] <-> L-Arginine [cytosol] + Ornithine [extracellular space]
   Genes: IMMFLOJA_00786 or IMMFLOJA_03889

arsenate detoxification II
1. Arsenate reductase (thioredoxin), EC 1.20.4.1, 1.20.4.4
   Arsenate + Reduced thioredoxin + 2 H+ -> Arsenite + H2O + Oxidized thioredoxin  (cytosol)
   Genes: IMMFLOJA_00834

ROS Detoxification
1. Catalase, EC 1.11.1.21, 1.11.1.6
   2 Hydrogen peroxide -> 2 H2O + O2  (cytosol)
   Genes: IMMFLOJA_03045 or IMMFLOJA_03550 or IMMFLOJA_04288 or IMMFLOJA_04400 or IMMFLOJA_04434
2. Superoxide dismutase, EC 1.15.1.1
   2 H+ + 2 Superoxide anion -> Hydrogen peroxide + O2  (cytosol)
   Genes: IMMFLOJA_00258 or IMMFLOJA_01607 or (IMMFLOJA_00258 and IMMFLOJA_05741)

Sulfite metabolism
1. Cyanide sulfurtransferase, EC 2.8.1.1
   Hydrogen cyanide + Thiosulfate -> H+ + Sulfite + Thiocyanate  (cytosol)
   Genes: IMMFLOJA_00369 or IMMFLOJA_01545
2. 3-Mercaptopyruvate:Cyanide Sulfurtransferase
   Mercaptopyruvate + Sulfite -> Pyruvate + Thiosulfate  (cytosol)
   Genes: IMMFLOJA_00369

Alternate Carbon and Nitrogen source, Ectoine Metabolism
1. DABA aminotransferase
   L-2,4-Diaminobutanoate + 2-Oxoglutarate + H+ <-> L-Aspartate 4-semialdehyde + L-Glutamate  (cytosol)
   Genes: IMMFLOJA_02235

One carbon pool by folate
1. Dihydrofolate reductase (NAD+), EC 1.5.1.3
   7,8-Dihydrofolate + H+ + Nicotinamide adenine dinucleotide - reduced -> Nicotinamide adenine dinucleotide + 5,6,7,8-Tetrahydrofolate  (cytosol)
2. Glycine cleavage complex, EC 2.1.2.10
   S Aminomethyldihydrolipoylprotein CH6NS2X + 5,6,7,8-Tetrahydrofolate -> Dihydrolipolprotein H2S2X + 5,10-Methylenetetrahydrofolate + Ammonium  (cytosol)
   Genes: IMMFLOJA_01557

Alternate Carbon, Ascorbate and Aldarate Metabolism
1. 2 5 diketo D gluconate reductase
   2,5-diketo-D-gluconate + H+ + Nicotinamide adenine dinucleotide phosphate - reduced -> 2-Dehydro-D-gluconate + Nicotinamide adenine dinucleotide phosphate  (cytosol)
2. Galacturonate dehydrogenase
   D-Galacturonate + H2O + Nicotinamide adenine dinucleotide <-> D-Galactarate + 2 H+ + Nicotinamide adenine dinucleotide - reduced  (cytosol)

Alternate Carbon and Nitrogen source, D Amino acids Metabolism
1. Cysteine racemase
   L-Cysteine <-> D-Cysteine  (cytosol)

Energy Metabolism
1. Menaquinone:FAD oxidoreductase
   Flavin adenine dinucleotide reduced + Menaquinone 8 -> Flavin adenine dinucleotide oxidized + Menaquinol 8  (cytosol)
   Genes: IMMFLOJA_01847 or (IMMFLOJA_01846 and IMMFLOJA_03152)

Methane metabolism
1. Formate dehydrogenase, EC 1.2.1.2
   Formate + Nicotinamide adenine dinucleotide -> CO2 + Nicotinamide adenine dinucleotide - reduced  (cytosol)
   Genes: IMMFLOJA_01215 or (IMMFLOJA_01215 and IMMFLOJA_01218)

Photosynthesis
1. Ferredoxin---NADP+ reductase, EC 1.18.1.2
   2 Reduced ferredoxin + H+ + Nicotinamide adenine dinucleotide phosphate <-> 2 Oxidized ferredoxin + Nicotinamide adenine dinucleotide phosphate - reduced  (cytosol)
   Genes: IMMFLOJA_01186
2. Mehler reaction, EC 1.6.3.2
   H+ + Nicotinamide adenine dinucleotide phosphate - reduced + 0.5 O2 -> H2O + Nicotinamide adenine dinucleotide phosphate  (cytosol)
   Genes: IMMFLOJA_03417

TCA cycle
1. FRD5, EC 1.3.99.1
   Fumarate + Menaquinol 6 -> Menaquinone 6 + Succinate  (cytosol)
2. Pyruvate carboxylase, EC 6.4.1.1
   ATP + Bicarbonate + Pyruvate -> ADP + H+ + Oxaloacetate + Phosphate  (cytosol)
   Genes: IMMFLOJA_02547 or IMMFLOJA_03331

Galactose metabolism
1. Aldose 1-epimerase (galactose), EC 5.1.3.3
   Beta D-Galactose -> D-Galactose  (cytosol)
   Genes: IMMFLOJA_00395

Amino acid metabolism: Alanine, Aspartate and Glutamate metabolism
1. Glutamate synthase (ferredoxin)
   2-Oxoglutarate + 2 Reduced ferredoxin + L-Glutamine + 2 H+ -> 2 Oxidized ferredoxin + 2 L-Glutamate  (cytosol)
   Genes: IMMFLOJA_01292

Glutathione metabolism
1. Glutathione peroxidase, EC 1.11.1.9
   2 Reduced glutathione + Hydrogen peroxide -> Oxidized glutathione + 2 H2O  (extracellular space)
   Genes: IMMFLOJA_02102
2. Glutathione peridoxase, EC 1.11.1.9
   2 Reduced glutathione + Hydrogen peroxide -> Oxidized glutathione + 2 H2O  (cytosol)
   Genes: IMMFLOJA_01258 or IMMFLOJA_02102

Nitrite metabolism
1. Hydroxylamine reductase, EC 1.7.1.10, 1.7.99.1
   2 H+ + Hydroxylamine + Nicotinamide adenine dinucleotide - reduced <-> H2O + Nicotinamide adenine dinucleotide + Ammonium  (cytosol)
   Genes: IMMFLOJA_01062

Cholesterol metabolism
1. Hydroxymethylglutaryl CoA synthase, EC 2.3.3.10
   Acetoacetyl-CoA + Acetyl-CoA + H2O -> Coenzyme A + H+ + Hydroxymethylglutaryl CoA  (cytosol)

Terpenoid backbone biosynthesis
1. Hydroxymethylglutaryl-CoA lyase, EC 4.1.3.4
   Hydroxymethylglutaryl CoA -> Acetoacetate + Acetyl-CoA  (cytosol)
   Genes: IMMFLOJA_03329

Aromatic Compounds Degradation, Toluene Pathway
1. 2 hydroxymuconic semi aldehyde, EC 3.7.1.9
   2-Hydroxymuconate semialdehyde + H2O -> Formate + 2 H+ + 2-Oxopent-4-enoate  (cytosol)

Fatty acid elongation
1. B-ketoacyl synthetase (palmitate, n-C16:0), EC 2.3.1.41, 2.3.1.85
   Acetyl-CoA + 20 H+ + 7 Malonyl CoA + 14 Nicotinamide adenine dinucleotide phosphate - reduced -> 7 CO2 + 8 Coenzyme A + 6 H2O + Hexadecanoate (n-C16:0) + 14 Nicotinamide adenine dinucleotide phosphate  (cytosol)
   Genes: (IMMFLOJA_00010 and IMMFLOJA_02447 and IMMFLOJA_02448 and IMMFLOJA_03587 and IMMFLOJA_05516) or (IMMFLOJA_00620 and IMMFLOJA_02447 and IMMFLOJA_02448 and IMMFLOJA_03587 and IMMFLOJA_03641)

L-alpha-aminoadipic acid (L-AAA) biosynthesis
1. R00457
   2-Oxoglutarate + L-Lysine <-> L 2 Aminoadipate 6 semialdehyde + L-Glutamate  (cytosol)

Membrane Metabolism
1. MCBTS3
   ATP + (R)-3-Hydroxybutanoate + 2 L-Lysine + 2 Nicotinamide adenine dinucleotide phosphate + 3.5 O2 + Octanoyl-CoA (n-C8:0CoA) + Salicylate + L-Serine -> ADP + Carboxymycobactin T (R=8 carbon, final carbon is carboxyl group) + CO2 + Coenzyme A + 5 H2O + 2 H+ + 2 Nicotinamide adenine dinucleotide phosphate - reduced + Phosphate  (cytosol)
   Genes: IMMFLOJA_02701 and IMMFLOJA_03873

Cysteine and methionine metabolism
1. METRR
   L-Methionine <-> D-Methionine  (cytosol)
   Genes: IMMFLOJA_04256

1 2 Propanediol Catabolism
1. Methylmalonate-semialdehyde dehydrogenase (propanol), EC 1.2.1.87
   Coenzyme A + Nicotinamide adenine dinucleotide + Propanal -> H+ + Nicotinamide adenine dinucleotide - reduced + Propanoyl-CoA  (cytosol)
   Genes: IMMFLOJA_02285

Inositol Metabolism
1. Methylmalonate-semialdehyde dehydrogenase (malonic semialdehyde), EC 1.2.1.18, 1.2.1.27
   Coenzyme A + Malonate semialdehyde + Nicotinamide adenine dinucleotide -> Acetyl-CoA + CO2 + Nicotinamide adenine dinucleotide - reduced  (cytosol)
   Genes: IMMFLOJA_02285

Nicotinate and nicotinamide metabolism
1. NAPRTase (rev), EC 2.4.2.11
   H+ + Nicotinate + 5-Phospho-alpha-D-ribose 1-diphosphate <-> Nicotinate D-ribonucleotide + Diphosphate  (cytosol)
   Genes: IMMFLOJA_02017 or IMMFLOJA_02824

beta-Alanine metabolism
1. Nalpha-(beta-alanyl)-L-histidine hydrolase IR
   L-Carnosine + H2O -> Beta-Alanine + L-Histidine  (cytosol)
   Genes: IMMFLOJA_01481

Respiratory chain
1. NDH 1
   3 H+ [cytosol] + Menaquinone 6 [cytosol] + Nicotinamide adenine dinucleotide phosphate - reduced [cytosol] -> 2 H+ [extracellular space] + Menaquinol 6 [cytosol] + Nicotinamide adenine dinucleotide phosphate [cytosol]
   Genes: IMMFLOJA_03623 and IMMFLOJA_03625 and IMMFLOJA_05918

Other
1. Ammomnium proton dissociation
   H+ + Ammonia <-> Ammonium  (cytosol)
   Genes: none (spontaneous)

Biomass and maintenance functions
1. Nucleoside-triphosphatase (ATP), EC 3.6.1.15, 3.6.1.3, 3.6.1.5, 3.6.1.8, 3.6.3.1, 3.6.3.10, 3.6.3.11, 3.6.3.12, 3.6.3.14, 3.6.3.15, 3.6.3.16, 3.6.3.17, 3.6.3.18, 3.6.3.19, 3.6.3.2, 3.6.3.20, 3.6.3.21, 3.6.3.22, 3.6.3.23, 3.6.3.24, 3.6.3.25, 3.6.3.26, 3.6.3.27, 3.6.3.28, 3.6.3.29, 3.6.3.3, 3.6.3.30, 3.6.3.31, 3.6.3.32, 3.6.3.33, 3.6.3.34, 3.6.3.35, 3.6.3.36, 3.6.3.37, 3.6.3.38, 3.6.3.39, 3.6.3.4, 3.6.3.40, 3.6.3.41, 3.6.3.42, 3.6.3.43, 3.6.3.44, 3.6.3.46, 3.6.3.47, 3.6.3.48, 3.6.3.49, 3.6.3.5, 3.6.3.50, 3.6.3.51, 3.6.3.52, 3.6.3.53, 3.6.3.54, 3.6.3.6, 3.6.3.7, 3.6.3.8, 3.6.3.9, 3.6.4.1, 3.6.4.10, 3.6.4.11, 3.6.4.12, 3.6.4.13, 3.6.4.2, 3.6.4.3, 3.6.4.4, 3.6.4.5, 3.6.4.6, 3.6.4.7, 3.6.4.8, 3.6.4.9
   ATP + H2O -> ADP + H+ + Phosphate  (cytosol)
   Genes: IMMFLOJA_01644 or IMMFLOJA_04549
2. ATP maintenance requirement, EC 3.6.1.15, 3.6.1.3, 3.6.1.5
   ATP + H2O -> ADP + H+ + Phosphate  (cytosol)

Photorespiration/Glyoxylate Degredation
1. Oxalate decarboxylase, EC 4.1.1.2
   H+ + Oxalate -> CO2 + Formate  (cytosol)
   Genes: IMMFLOJA_03083 or IMMFLOJA_04856

Gluconeogenesis
1. Pyruvate dehydrogenase (dihydrolipoamide) reversible, EC 2.3.1.12, 2.3.1.168
   S-Acetyldihydrolipoamide + Coenzyme A <-> Acetyl-CoA + Dihydrolipoamide  (cytosol)
   Genes: IMMFLOJA_02573

Aromatic Compounds Degradation, Homogentisate pathway
1. L Phenylalanine tetrahydrobiopterinoxygen oxidoreductase  Tetrahydromonapterin
   O2 + L-Phenylalanine + Tetrahydromonapterin -> Dihydromonapterin + H2O + L-Tyrosine  (cytosol)
   Genes: IMMFLOJA_01688 and IMMFLOJA_01689

Phosphonate and phosphate metabolism
1. PHHL2
   Phosphonoacetaldehyde + H2O + H+ + Nicotinamide adenine dinucleotide -> Nicotinamide adenine dinucleotide - reduced + Phosphonoacetate  (cytosol)
   Genes: IMMFLOJA_00069
2. PHHL
   H2O + Phosphonoacetate <-> Acetate + 3 H+ + Phosphate  (cytosol)
   Genes: IMMFLOJA_05706

Vitamins and Cofactor Biosynthesis
1. Phosphopantothenate-cysteine ligase, EC 6.3.2.5
   D-4'-Phosphopantothenate + CTP + L-Cysteine -> N-((R)-4-Phosphopantothenoyl)-L-cysteine + CDP + H+ + Phosphate  (cytosol)
   Genes: IMMFLOJA_02465

Amino acid metabolism: Proline and Arginine metabolism
1. Prolyl 4-hydroxylase, EC 1.14.11.2
   2-Oxoglutarate + O2 + L-Proline -> Trans 4 Hydroxy L proline + CO2 + Succinate  (cytosol)
   Genes: IMMFLOJA_01565

Translation
1. Pseudouridylate synthase
   Alpha-D-Ribose 5-phosphate + Uracil -> H2O + Pseudouridine 5 phosphate  (cytosol)

Oxidoreduction of electron transfer metabolites
1. Succinyl-coA reductase (NADPH), EC 1.2.1.76
   H+ + Nicotinamide adenine dinucleotide phosphate - reduced + Succinyl-CoA <-> Coenzyme A + Nicotinamide adenine dinucleotide phosphate + Succinic semialdehyde  (cytosol)
   Genes: IMMFLOJA_05415

Thiamine metabolism
1. Thiamin phosphatase, EC 3.1.3.2
   H2O + Thiamin monophosphate -> Phosphate + Thiamin  (cytosol)
2. Thiaminase, EC 3.5.99.2
   H2O + Thiamin -> 4-Amino-5-hydroxymethyl-2-methylpyrimidine + 4-Methyl-5-(2-hydroxyethyl)-thiazole + H+  (cytosol)
   Genes: IMMFLOJA_04038 or IMMFLOJA_04501

Nucleotide interconversion
1. TMDSf, EC 2.1.1.45
   DUMP + Reduced FMN + 5,10-Methylenetetrahydrofolate -> DTMP + FMN C17H19N4O9P + 5,6,7,8-Tetrahydrofolate  (cytosol)

Aminosugar metabolism
1. UDP-N-acetyl-D-glucosamine 2-epimerase (Hydrolysis), EC 3.2.1.183, 5.1.3.14, 5.1.3.7
   H2O + UDP-N-acetyl-D-glucosamine <-> N-Acetyl-D-mannosamine + H+ + UDP  (cytosol)
   Genes: IMMFLOJA_03724

Peptidoglycan Metabolism
1. UDP-N-acetylglucosamine-N-acetylmuramyl-(pentapeptide)pyrophosphoryl-undecaprenol N-acetylglucosamine transferase, EC 2.4.1.227
   Undecaprenyl-diphospho-N-acetylmuramoyl-L-alanyl-gamma-D-glutamyl-L-lysyl-D-alanyl-D-alanine + UDP-N-acetyl-D-glucosamine -> H+ + Undecaprenyl-diphospho-N-acetylmuramoyl-(N-acetylglucosamine)-L-alanyl-gamma-D-glutamyl-L-lysyl-D-alanyl-D-alanine + UDP  (cytosol)

Channel-type facilitator
1. Cation Diffusion Facilitator (Cdf) Tcdb:2.A.4.2.3
   Zinc [extracellular space] -> Zinc [cytosol]
   Genes: IMMFLOJA_01743 or IMMFLOJA_04579 or IMMFLOJA_05754